Complex Alcohol Metabolism in Komagataella phaffii GS115
Subsystem of P. pastoris model iMT1026 v3 (27410/group-assignment-2021-group-8-malonic-acid-in-k-phaffii), a genome-scale metabolic model of Komagataella phaffii GS115. It holds 20 reactions and 8 genes.

1. 3-Isopropylmalate 3-methyltransferase (3IPM3MT)
   S-Adenosyl-L-methionine + 3-Carboxy-2-hydroxy-4-methylpentanoate => S-Adenosyl-L-homocysteine + 3-isopropylmalate-methyl-ester  (cytosol)
   Genes: PAS_chr3_0330

2. 3-Methyl-2-oxobutanoate decarboxylase (3MOBDC), EC 4.1.1.72
   H+ + 3-Methyl-2-oxobutanoate => CO2 + 2-methylpropanal  (cytosol)
   Genes: PAS_chr3_0188

3. aldehyde dehydrogenase (isobutyl alcohol, NAD) (ALCD23xi), EC 1.1.1.1
   H+ + NADH + 2-methylpropanal => NAD+ + Isobutyl alcohol  (cytosol)
   Genes: PAS_chr2-1_0472 or PAS_chr3_1028

4. aldehyde dehydrogenase (isobutyl alcohol, NADP) (ALCD23yi), EC 1.1.1, 1.1.1.1, 1.1.1.21
   H+ + NADPH + 2-methylpropanal => NADP + Isobutyl alcohol  (cytosol)
   Genes: PAS_chr4_0576

5. 4-Methyl-2-oxopentanoate decarboxylase (4MOPDC), EC 4.1.1.1
   H+ + 4-Methyl-2-oxopentanoate => CO2 + 3-Methylbutanal  (cytosol)
   Genes: PAS_chr3_0188 or PAS_chr3_0095

6. aldehyde dehydrogenase (isoamyl alcohol, NAD) (ALCD24xi), EC 1.1.1.1, 1.1.1.265
   H+ + NADH + 3-Methylbutanal => NAD+ + Isoamyl alcohol  (cytosol)
   Genes: PAS_chr2-1_0472 or PAS_chr3_1028

7. aldehyde dehydrogenase (isoamyl alcohol, NADP) (ALCD24yi), EC 1.1.1.265
   H+ + NADPH + 3-Methylbutanal => NADP + Isoamyl alcohol  (cytosol)
   Genes: PAS_chr4_0576

8. Isoamyl acetate-hydrolyzing esterase (ACHLE1), EC 3.1
   H2O + Isoamyl acetate => H+ + Acetate + Isoamyl alcohol  (cytosol)
   Genes: PAS_chr4_0922

9. Isobutyl acetate-hydrolyzing esterase (ACHLE2), EC 3.1
   H2O + isobutyl acetate => H+ + Acetate + Isobutyl alcohol  (cytosol)
   Genes: PAS_chr4_0922

10. Ethyl acetate-hydrolyzing esterase (ACHLE3)
   H2O + ethylacetate => H+ + Acetate + Ethanol  (cytosol)
   Genes: PAS_chr4_0922

11. aldehyde dehydrogenase (2-methylbutanol, NAD) (ALCD22xi), EC 1.1.1.1, 1.1.1.2
   H+ + NADH + 2-Methylbutanal => NAD+ + 2-methyl-1-butanol  (cytosol)
   Genes: PAS_chr2-1_0472 or PAS_chr3_1028

12. aldehyde dehydrogenase (2-methylbutanol, NAD), mitochondrial (ALCD22xim), EC 1.1.1.1, 1.1.1.2
   H+ + NADH + 2-Methylbutanal => NAD+ + 2-methyl-1-butanol  (mitochondria)
   Genes: PAS_chr2-1_0472

13. aldehyde dehydrogenase (2-methylbutanol, NADP) (ALCD22yi), EC 1.1.1.2, 1.1.1.21
   H+ + NADPH + 2-Methylbutanal => NADP + 2-methyl-1-butanol  (cytosol)
   Genes: PAS_chr1-1_0360 or PAS_chr4_0576

14. aldehyde dehydrogenase (isobutyl alcohol, NAD), mitochondrial (ALCD23xim), EC 1.1.1.1
   H+ + NADH + 2-methylpropanal => NAD+ + Isobutyl alcohol  (mitochondria)
   Genes: PAS_chr2-1_0472

15. aldehyde dehydrogenase (isoamyl alcohol, NAD), mitochondrial (ALCD24xim), EC 1.1.1.1, 1.1.1.265
   H+ + NADH + 3-Methylbutanal => NAD+ + Isoamyl alcohol  (mitochondria)
   Genes: PAS_chr2-1_0472

16. aldehyde dehydrogenase (2-phenylethanol, NAD) (ALCD25xi), EC 1.1.1.1, 1.1.1.90
   H+ + NADH + Phenylacetaldehyde => NAD+ + 2-Phenylethanol  (cytosol)
   Genes: PAS_chr2-1_0472 or PAS_chr3_1028

17. aldehyde dehydrogenase (2-phenylethanol, NAD), mitochondrial (ALCD25xim), EC 1.1.1.1, 1.1.1.90
   H+ + NADH + Phenylacetaldehyde => NAD+ + 2-Phenylethanol  (mitochondria)
   Genes: PAS_chr2-1_0472

18. aldehyde dehydrogenase (2-phenylethanol, NADP) (ALCD25yi), EC 1.1.1, 1.1.1.21
   H+ + NADPH + Phenylacetaldehyde => NADP + 2-Phenylethanol  (cytosol)
   Genes: PAS_chr4_0576

19. aldehyde dehydrogenase (tryptophol, NAD) (ALCD26xi), EC 1.1.1.190
   H+ + NADH + Indole-3-acetaldehyde => NAD+ + Indole-3-ethanol  (cytosol)
   Genes: PAS_chr2-1_0472 or PAS_chr3_1028

20. aldehyde dehydrogenase (tryptophol, NAD), mitochondrial (ALCD26xim), EC 1.1.1.190
   H+ + NADH + Indole-3-acetaldehyde => NAD+ + Indole-3-ethanol  (mitochondria)
   Genes: PAS_chr2-1_0472

Genes: PAS_chr3_0330, PAS_chr3_0188, PAS_chr3_0095, PAS_chr4_0922, PAS_chr2-1_0472, PAS_chr3_1028, PAS_chr1-1_0360, PAS_chr4_0576